Helicobacter_pylori_26695_SEED_model (yw595/SEED): Folate biosynthesis
Organism: Helicobacter pylori 26695
8 reactions and 6 genes.
The model file names no subsystems; reactions are grouped by the subsystem or pathway that their identifiers have in BiGG, VMH, KEGG or MetaCyc, so a group may be only a fragment of its pathway.

reaction | equation | compartment | EC | gene rule | PMID
rxn03173: Dihydroneopterin triphosphate pyrophosphatase | H2O + 7,8-Dihydroneopterin 3'-triphosphate -> PPi + Dihydroneopterin phosphate | cytosol | 3.6.1.- | peg.1216 | -
rxn03168: Dihydroneopterin monophosphate dephosphorylase | H2O + Dihydroneopterin phosphate -> Phosphate + H+ + Dihydroneopterin | cytosol | 3.6.1.- | peg.1216 | -
rxn02504: 2-Amino-4-hydroxy-6-(D-erythro-1,2,3-trihydroxypropyl)-7,8- | Dihydroneopterin <-> Glycolaldehyde + 6-hydroxymethyl dihydropterin | cytosol | 4.1.2.25 | peg.1497 | -
rxn02200: 2-Amino-4-hydroxy-6-hydroxymethyl-7,8-dihydropteridine:4- | ABEE + 6-hydroxymethyl dihydropterin <-> H2O + Dihydropteroate | cytosol | 2.5.1.15 | peg.1220 | -
rxn01603: 7,8-dihydropteroate:L-glutamate ligase (ADP-forming) | ATP + L-Glutamate + Dihydropteroate -> ADP + Phosphate + H+ + Dihydrofolate | cytosol | 6.3.2.17 | peg.1531 | -
rxn02503: ATP:2-amino-4-hydroxy-6-hydroxymethyl-7,8-dihydropteridine | ATP + 6-hydroxymethyl dihydropterin <-> AMP + 2-Amino-4-hydroxy-6-hydroxymethyl-7-8-dihydropteridinediphosphate | cytosol | 2.7.6.3 | peg.1023 | -
rxn02201: 2-Amino-4-hydroxy-6-hydroxymethyl-7,8-dihydropteridine- | ABEE + 2-Amino-4-hydroxy-6-hydroxymethyl-7-8-dihydropteridinediphosphate -> PPi + Dihydropteroate | cytosol | 2.5.1.15 | peg.1220 | -
rxn03841: 4-amino-4-deoxychorismate pyruvate-lyase | ADC -> Pyruvate + H+ + ABEE | cytosol | 4.1.3.38 | peg.580 | -